AGORA2 Campylobacter coli Z156: Beta-alanine metabolism
Organism: Campylobacter coli Z156
8 reactions and 10 genes.

reaction | equation | compartment | EC | gene rule | PMID
22IDPOR: 2,2-iminodipropanoate:NAD+ oxidoreductase (L-alanine-forming) | Alanopine + H2O + NAD+ <=> L-alanine + H+ + NADH + Pyruvate | cytosol | - | WP_002786477.1 | -
23DAPAL: 2,3-diaminopropanoate ammonia-lyase | 2,3-diaminopropionate + H2O <=> 2 Ammonium + Pyruvate | cytosol | - | WP_002780366.1 | -
ABUTD: Aminobutyraldehyde Dehydrogenase | 4-Aminobutanal + H2O + NAD+ => 4-Aminobutanoate + 2 H+ + NADH | cytosol | 1.2.1.-, 1.2.1.19, 1.2.1.3 | aldA or (WP_002783302.1 or CCO99_RS03200) or CCO99_RS04300 | -
ABUTR: 4-Aminobutyraldehyde:nad[c]+ oxidoreductase | 4-Aminobutanal + H2O + NADP+ <=> 4-Aminobutanoate + 2 H+ + NADPH | cytosol | 1.2.1.3 | aldA | -
AMAMTi: 3-Aminopropanoate:2-oxoglutarate aminotransferase, irreversible | L-glutamate + 3-oxopropanoate => 2-Oxoglutarate + beta-alanine | cytosol | 2.6.1.19, 2.6.1.55 | WP_002785662.1 | -
ASP1DC: Aspartate 1-Decarboxylase | L-aspartate + H+ => beta-alanine + CO2 | cytosol | 4.1.1.11, 4.1.1.15 | 887313.3.32.peg | -
BACOAAL: beta-Alanyl-CoA cmmonia-lyase | beta-Alanyl-CoA <=> H+ + Ammonium + acryloyl-CoA(4-) | cytosol | - | argH or CCO99_RS07080 | -
BAMPPALDOX: Beta-Aminopropion Aldehyde:NAD+ Oxidoreductase | beta-Aminopropion aldehyde + H2O + NAD+ => beta-alanine + 2 H+ + NADH | cytosol | - | aldA or CCO99_RS04300 | -

Genes: WP_002786477.1, WP_002780366.1, aldA, WP_002783302.1, CCO99_RS03200, CCO99_RS04300, WP_002785662.1, 887313.3.32.peg, argH, CCO99_RS07080